# 2-Oxocarboxylic acid metabolism - Sutterella megalosphaeroides
KEGG pathway sutt01210
Organism: Sutterella megalosphaeroides (Prokaryotes > Bacteria > Betaproteobacteria > Sutterella)
The steps and any description are KEGG's general ones. This genome's genes are matched to them by orthology.
Only part of this genome's gene assignments is listed here.
Class: Pathway map

2-Oxocarboxylic acids, also called 2-oxo acids and alpha-keto acids, are the most elementary set of metabolites that includes pyruvate (2-oxopropanoate), 2-oxobutanoate, oxaloacetate (2-oxosuccinate) and 2-oxoglutarate. This diagram illustrates the architecture of chain extension and modification reaction modules for 2-oxocarboxylic acids. The chain extension module RM001 is a tricarboxylic pathway where acetyl-CoA derived carbon is used to extend the chain length by one. The chain modification modules RM002 (including RM032) and RM033, together with a reductive amination step (RC00006 or RC00036), generate basic and branched-chain amino acids, respectively. The modification module RM030 is used in the biosynthesis of glucosinolates, a class of plant secondary metabolites, for conversion to oxime followed by addition of thio-glucose moiety. Furthermore, the chain extension from 2-oxoadipate to 2-oxosuberate is followed by coenzyme B biosynthesis in methonogenic archaea.

## Leucine biosynthesis, 2-oxoisovalerate => 2-oxoisocaproate (module M00432, complete in this genome)
(1) 3-Methyl-2-oxobutanoic acid + Acetyl-CoA => alpha-Isopropylmalate. alpha-Isopropylmalate + CoA <=> Acetyl-CoA + 3-Methyl-2-oxobutanoic acid + H2O (R01213, EC 2.3.3.13). Catalysed by 2-isopropylmalate synthase: leuA (SUTMEG_17240).
(2) alpha-Isopropylmalate => (2R,3S)-3-Isopropylmalate. alpha-Isopropylmalate <=> 2-Isopropylmaleate + H2O (R03968, EC 4.2.1.33). Catalysed by 3-isopropylmalate/(R)-2-methylmalate dehydratase large subunit: leuC (SUTMEG_17260); 3-isopropylmalate/(R)-2-methylmalate dehydratase small subunit: leuD (SUTMEG_17270). Then: (2R,3S)-3-Isopropylmalate <=> 2-Isopropylmaleate + H2O (R04001, EC 4.2.1.33). Catalysed by 3-isopropylmalate/(R)-2-methylmalate dehydratase large subunit: leuC; 3-isopropylmalate/(R)-2-methylmalate dehydratase small subunit: leuD.
(3) (2R,3S)-3-Isopropylmalate => 4-Methyl-2-oxopentanoate. (2R,3S)-3-Isopropylmalate + NAD+ <=> (2S)-2-Isopropyl-3-oxosuccinate + NADH + H+ (R04426, EC 1.1.1.85). Catalysed by 3-isopropylmalate dehydrogenase: leuB (SUTMEG_17250). Then: 4-Methyl-2-oxopentanoate + CO2 <=> (2S)-2-Isopropyl-3-oxosuccinate (R01652). Non-enzymatic.

## Isoleucine biosynthesis, pyruvate => 2-oxobutanoate (module M00535, partly present)
(1) Pyruvate => (R)-2-Methylmalate. Reaction R07399.
(2) (R)-2-Methylmalate => 2-Methylmaleate. (R)-2-Methylmalate <=> 2-Methylmaleate + H2O (R03896, EC 4.2.1.35). Catalysed by 3-isopropylmalate/(R)-2-methylmalate dehydratase large subunit: leuC; 3-isopropylmalate/(R)-2-methylmalate dehydratase small subunit: leuD.
(3) 2-Methylmaleate => D-erythro-3-Methylmalate. 2-Methylmaleate + H2O <=> D-erythro-3-Methylmalate (R03898, EC 4.2.1.35). Catalysed by 3-isopropylmalate/(R)-2-methylmalate dehydratase large subunit: leuC; 3-isopropylmalate/(R)-2-methylmalate dehydratase small subunit: leuD.
(4) D-erythro-3-Methylmalate => 2-Oxobutanoate. 2-Oxobutanoate + CO2 + NADH + H+ <=> D-erythro-3-Methylmalate + NAD+ (R00994, EC 1.1.1.85). Catalysed by 3-isopropylmalate dehydrogenase: leuB.

## Further reactions
- (R)-2,3-Dihydroxy-3-methylbutanoate => 3-Methyl-2-oxobutanoic acid. (R)-2,3-Dihydroxy-3-methylbutanoate <=> 3-Methyl-2-oxobutanoic acid + H2O (R04441, EC 4.2.1.9). Catalysed by dihydroxy-acid dehydratase: ilvD (SUTMEG_08020).
- (R)-2,3-Dihydroxy-3-methylpentanoate => (S)-3-Methyl-2-oxopentanoic acid. (R)-2,3-Dihydroxy-3-methylpentanoate <=> (S)-3-Methyl-2-oxopentanoic acid + H2O (R05070, EC 4.2.1.9). Catalysed by dihydroxy-acid dehydratase: ilvD.
- L-Glutamate => N-Acetyl-L-glutamate. Acetyl-CoA + L-Glutamate <=> CoA + N-Acetyl-L-glutamate (R00259, EC 2.3.1.1). Catalysed by glutamate N-acetyltransferase / amino-acid N-acetyltransferase: SUTMEG_04050.
- N-Acetylornithine => L-Ornithine. N-Acetylornithine + L-Glutamate <=> L-Ornithine + N-Acetyl-L-glutamate (R02282, EC 2.3.1.35). Catalysed by glutamate N-acetyltransferase / amino-acid N-acetyltransferase: SUTMEG_04050.
- Oxaloacetate + Acetyl-CoA => Citrate. Citrate + CoA <=> Acetyl-CoA + H2O + Oxaloacetate (R00351, EC 2.3.3.1). Catalysed by citrate synthase: gltA (SUTMEG_18360).
- Pyruvate => Acetyl-CoA. 2 Reduced ferredoxin + Acetyl-CoA + CO2 + 2 H+ <=> 2 Oxidized ferredoxin + Pyruvate + CoA (R01196, EC 1.2.7.1). Catalysed by pyruvate ferredoxin oxidoreductase alpha subunit: porA (SUTMEG_02550); pyruvate ferredoxin oxidoreductase beta subunit: SUTMEG_02560; pyruvate ferredoxin oxidoreductase gamma subunit: SUTMEG_02540.
- 2-Oxobutanoate => Propanoyl-CoA. 2 Oxidized ferredoxin + 2-Oxobutanoate + CoA <=> 2 Reduced ferredoxin + Propanoyl-CoA + CO2 + 2 H+ (R01199, EC 1.2.7.1). Catalysed by pyruvate ferredoxin oxidoreductase alpha subunit: porA; pyruvate ferredoxin oxidoreductase beta subunit: SUTMEG_02560; pyruvate ferredoxin oxidoreductase gamma subunit: SUTMEG_02540.
- alpha-Isopropylmalate => (2R,3S)-3-Isopropylmalate. (2R,3S)-3-Isopropylmalate <=> alpha-Isopropylmalate (R10170, EC 4.2.1.33). Catalysed by 3-isopropylmalate/(R)-2-methylmalate dehydratase large subunit: leuC; 3-isopropylmalate/(R)-2-methylmalate dehydratase small subunit: leuD.
- (2R,3S)-3-Isopropylmalate => 4-Methyl-2-oxopentanoate. (2R,3S)-3-Isopropylmalate + NAD+ <=> 4-Methyl-2-oxopentanoate + CO2 + NADH + H+ (R10052, EC 1.1.1.85). Catalysed by 3-isopropylmalate dehydrogenase: leuB.
- 2-(2'-Methylthio)ethylmalic acid <=> 3-(2'-Methylthio)ethylmalic acid (R08620, EC 4.2.1.170). Catalysed by 3-isopropylmalate/(R)-2-methylmalate dehydratase large subunit: leuC.
- 2-(3'-Methylthio)propylmalic acid <=> 3-(3'-Methylthio)propylmalic acid (R08624, EC 4.2.1.170). Catalysed by 3-isopropylmalate/(R)-2-methylmalate dehydratase large subunit: leuC.
- 2-(4'-Methylthio)butylmalic acid <=> 3-(4'-Methylthio)butylmalic acid (R08628, EC 4.2.1.170). Catalysed by 3-isopropylmalate/(R)-2-methylmalate dehydratase large subunit: leuC.
- 2-(5'-Methylthio)pentylmalic acid <=> 3-(5'-Methylthio)pentylmalic acid (R08634, EC 4.2.1.170). Catalysed by 3-isopropylmalate/(R)-2-methylmalate dehydratase large subunit: leuC.
- 2-(6'-Methylthio)hexylmalic acid <=> 3-(6'-Methylthio)hexylmalic acid (R08641, EC 4.2.1.170). Catalysed by 3-isopropylmalate/(R)-2-methylmalate dehydratase large subunit: leuC.
- 2-(7'-Methylthio)heptylmalic acid <=> 3-(7'-Methylthio)heptylmalic acid (R08645, EC 4.2.1.170). Catalysed by 3-isopropylmalate/(R)-2-methylmalate dehydratase large subunit: leuC.

## Modules complete in this genome
- Leucine biosynthesis, 2-oxoisovalerate => 2-oxoisocaproate (M00432)

## Related pathways
- Citrate cycle (TCA cycle); Arginine biosynthesis; Alanine, aspartate and glutamate metabolism; Glycine, serine and threonine metabolism; Cysteine and methionine metabolism; Valine, leucine and isoleucine biosynthesis; Lysine biosynthesis; Lysine degradation; Pyruvate metabolism; Propanoate metabolism; Methane metabolism
